# Nitrogen cycle - Pseudomonas sp. MM213
KEGG pathway psmd01310
Organism: Pseudomonas sp. MM213 (Prokaryotes > Bacteria > other Gammaproteobacteria > Pseudomonas)
Projected from a reference pathway through KEGG orthologs, so not all of it need apply to this organism.
Only part of this genome's gene assignments is listed here.
Class: Pathway map

[Reactions]
  Nitrate => Nitrite. Nitrite + Acceptor + H2O <=> Nitrate + Reduced acceptor (R00798, EC 1.7.99.-). Catalysed by nitrate reductase / nitrite oxidoreductase, beta subunit: narH (K5R88_01445); nitrate reductase (cytochrome): napA (K5R88_07400).
  Nitrate => Nitrite. 2 Ferrocytochrome + Nitrate <=> 2 Ferricytochrome + Nitrite + H2O (R03071, EC 1.9.6.1). Catalysed by nitrate reductase (cytochrome): napA.
  Nitrate => Nitrite. Nitrate + Hydroquinone <=> Nitrite + Quinone + H2O (R09497, EC 1.7.5.1). Catalysed by nitrate reductase / nitrite oxidoreductase, beta subunit: narH.
